Exchange with the environment in Caenorhabditis elegans
Subsystem of mergedModel (LewisLabUCSD/celegans_reconciliation), a genome-scale metabolic model of Caenorhabditis elegans. It holds 191 reactions and 1 gene.

1. Peptide exchange (EX00012)
   Peptide ->  (extracellular space)
   Genes: NA
   Note: GENE_LIST:
Equation: pepd[e] =

2. Ammonium exchange (EX00014)
   Ammonium ->  (extracellular space)
   Genes: NA
   Note: GENE_LIST:
Equation: nh4[e] =

3. Flavin adenine dinucleotide oxidized exchange (EX00016)
   FAD ->  (extracellular space)
   Genes: NA
   Note: GENE_LIST:
Equation: fad[e] =

4. S-Adenosyl-L-methionine exchange (EX00019)
   S-Adenosyl-L-methionine ->  (extracellular space)
   Genes: NA
   Note: GENE_LIST:
Equation: amet[e] =

5. Pyruvate exchange (EX00022)
   Pyruvate ->  (extracellular space)
   Genes: NA
   Note: GENE_LIST:
Equation: pyr[e] =

6. 2-Oxoglutarate exchange (EX00026)
   2-Oxoglutarate ->  (extracellular space)
   Genes: NA
   Note: GENE_LIST:
Equation: akg[e] =

7. Hydrogen peroxide exchange (EX00027)
   Hydrogen peroxide ->  (extracellular space)
   Genes: NA
   Note: GENE_LIST:
Equation: h2o2[e] =

8. Acetate exchange (EX00033)
   Acetate ->  (extracellular space)
   Genes: NA
   Note: GENE_LIST:
Equation: ac[e] =

9. L-Alanine exchange (EX00041)
   L-Alanine ->  (extracellular space)
   Genes: NA
   Note: GENE_LIST:
Equation: ala-L[e] =

10. Succinate exchange (EX00042)
   Succinate ->  (extracellular space)
   Genes: NA
   Note: GENE_LIST:
Equation: succ[e] =

11. L-Aspartate exchange (EX00049)
   L-Aspartate ->  (extracellular space)
   Genes: NA
   Note: GENE_LIST:
Equation: asp-L[e] =

12. Adenosine 3',5'-bisphosphate exchange (EX00054)
   Adenosine 3,5-bisphosphate ->  (extracellular space)
   Genes: NA
   Note: GENE_LIST:
Equation: pap[e] =

13. Sulfate exchange (EX00059)
   Sulfate ->  (extracellular space)
   Genes: NA
   Note: GENE_LIST:
Equation: so4[e] =

14. FMN exchange (EX00061)
   FMN ->  (extracellular space)
   Genes: NA
   Note: GENE_LIST:
Equation: fmn[e] =

15. L-Arginine exchange (EX00062)
   L-Arginine ->  (extracellular space)
   Genes: NA
   Note: GENE_LIST:
Equation: arg-L[e] =

16. Thiamine diphosphate exchange (EX00068)
   Thiamine diphosphate ->  (extracellular space)
   Genes: NA
   Note: GENE_LIST:
Equation: thmpp[e] =

17. L-Ascorbate exchange (EX00072)
   L-Ascorbate ->  (extracellular space)
   Genes: NA
   Note: GENE_LIST:
Equation: ascb-L[e] =

18. Ornithine exchange (EX00077)
   Ornithine ->  (extracellular space)
   Genes: NA
   Note: GENE_LIST:
Equation: orn[e] =

19. Acetaldehyde exchange (EX00084)
   Acetaldehyde ->  (extracellular space)
   Genes: NA
   Note: GENE_LIST:
Equation: acald[e] =

20. Sucrose exchange (EX00089)
   Sucrose ->  (extracellular space)
   Genes: NA
   Note: GENE_LIST:
Equation: sucr[e] =

21. D-Fructose exchange (EX00095)
   D-Fructose ->  (extracellular space)
   Genes: NA
   Note: GENE_LIST:
Equation: fru[e] =

22. beta-Alanine exchange (EX00099)
   beta-Alanine ->  (extracellular space)
   Genes: NA
   Note: GENE_LIST:
Equation: ala-B[e] =

23. Uracil exchange (EX00106)
   Uracil ->  (extracellular space)
   Genes: NA
   Note: GENE_LIST:
Equation: ura[e] =

24. Glycerol exchange (EX00116)
   Glycerol ->  (extracellular space)
   Genes: NA
   Note: GENE_LIST:
Equation: glyc[e] =

25. D-Ribose exchange (EX00121)
   D-Ribose ->  (extracellular space)
   Genes: NA
   Note: GENE_LIST:
Equation: rib-D[e] =

26. Fumarate exchange (EX00122)
   Fumarate ->  (extracellular space)
   Genes: NA
   Note: GENE_LIST:
Equation: fum[e] =

27. D-Galactose exchange (EX00124)
   D-Galactose ->  (extracellular space)
   Genes: NA
   Note: GENE_LIST:
Equation: gal[e] =

28. Oxidized glutathione exchange (EX00127)
   Oxidized glutathione ->  (extracellular space)
   Genes: NA
   Note: GENE_LIST:
Equation: gthox[e] =

29. Methanol exchange (EX00132)
   Methanol ->  (extracellular space)
   Genes: NA
   Note: GENE_LIST:
Equation: meoh[e] =

30. D-Alanine exchange (EX00133)
   D-Alanine ->  (extracellular space)
   Genes: NA
   Note: GENE_LIST:
Equation: ala-D[e] =

31. Putrescine exchange (EX00134)
   Putrescine ->  (extracellular space)
   Genes: NA
   Note: GENE_LIST:
Equation: ptrc[e] =

32. Adenine exchange (EX00147)
   Adenine ->  (extracellular space)
   Genes: NA
   Note: GENE_LIST:
Equation: ade[e] =

33. L-Malate exchange (EX00149)
   L-Malate ->  (extracellular space)
   Genes: NA
   Note: GENE_LIST:
Equation: mal-L[e] =

34. L-Asparagine exchange (EX00152)
   L-Asparagine ->  (extracellular space)
   Genes: NA
   Note: GENE_LIST:
Equation: asn-L[e] =

35. Phosphatidylcholine exchange (EX00157)
   Phosphatidylcholine ->  (extracellular space)
   Genes: NA
   Note: GENE_LIST:
Equation: pchol[e] =

36. D-Mannose exchange (EX00159)
   D-Mannose ->  (extracellular space)
   Genes: NA
   Note: GENE_LIST:
Equation: man[e] =

37. Glycolate exchange (EX00160)
   glycolate ->  (extracellular space)
   Genes: NA
   Note: GENE_LIST:
Equation: glyclt[e] =

38. Propionate (n-C3:0) exchange (EX00163)
   Propionate (n-C3:0) ->  (extracellular space)
   Genes: NA
   Note: GENE_LIST:
Equation: ppa[e] =

39. Acetoacetate exchange (EX00164)
   Acetoacetate ->  (extracellular space)
   Genes: NA
   Note: GENE_LIST:
Equation: acac[e] =

40. D-Xylose exchange (EX00181)
   D-xylose ->  (extracellular space)
   Genes: NA
   Note: GENE_LIST:
Equation: xyl-D[e] =

41. Cellobiose exchange (EX00185)
   Cellobiose ->  (extracellular space)
   Genes: NA
   Note: GENE_LIST:
Equation: clb[e] =

42. L-Lactate exchange (EX00186)
   L-lactate ->  (extracellular space)
   Genes: NA
   Note: GENE_LIST:
Equation: lac-L[e] =

43. Cholesterol exchange (EX00187)
   Cholesterol ->  (extracellular space)
   Genes: NA
   Note: GENE_LIST:
Equation: chsterol[e] =

44. D-Glucuronate exchange (EX00191)
   D-Glucuronate ->  (extracellular space)
   Genes: NA
   Note: GENE_LIST:
Equation: glcur[e] =

45. Maltose exchange (EX00208)
   Maltose ->  (extracellular space)
   Genes: NA
   Note: GENE_LIST:
Equation: malt[e] =

46. Thymidine exchange (EX00214)
   Thymidine ->  (extracellular space)
   Genes: NA
   Note: GENE_LIST:
Equation: thymd[e] =

47. arachidonic acid exchange (EX00219)
   arachidonic acid ->  (extracellular space)
   Genes: NA
   Note: GENE_LIST:
Equation: arachd[e] =

48. Guanine exchange (EX00242)
   Guanine ->  (extracellular space)
   Genes: NA
   Note: GENE_LIST:
Equation: gua[e] =

49. Lactose exchange (EX00243)
   Lactose ->  (extracellular space)
   Genes: NA
   Note: GENE_LIST:
Equation: lcts[e] =

50. Taurine exchange (EX00245)
   Taurine ->  (extracellular space)
   Genes: NA
   Note: GENE_LIST:
Equation: taur[e] =

51. Hexadecanoate (n-C16:0) exchange (EX00249)
   Hexadecanoate (n-C16:0) ->  (extracellular space)
   Genes: NA
   Note: GENE_LIST:
Equation: hdca[e] =

52. D-Lactate exchange (EX00256)
   D-Lactate ->  (extracellular space)
   Genes: NA
   Note: GENE_LIST:
Equation: lac-D[e] =

53. gluconate uptake (EX00257)
   D-Gluconate ->  (extracellular space)
   Genes: NA
   Note: GENE_LIST:
Equation: glcn[e] =

54. L-Arabinose exchange (EX00259)
   L-Arabinose ->  (extracellular space)
   Genes: NA
   Note: GENE_LIST:
Equation: arab-L[e] =

55. Hypoxanthine exchange (EX00262)
   Hypoxanthine ->  (extracellular space)
   Genes: NA
   Note: GENE_LIST:
Equation: hxan[e] =

56. Glycolaldehyde exchange (EX00266)
   Glycolaldehyde ->  (extracellular space)
   Genes: NA
   Note: GENE_LIST:
Equation: gcald[e] =

57. Bicarbonate exchange (EX00288)
   Bicarbonate ->  (extracellular space)
   Genes: NA
   Note: GENE_LIST:
Equation: hco3[e] =

58. Inosine exchange (EX00294)
   Inosine ->  (extracellular space)
   Genes: NA
   Note: GENE_LIST:
Equation: ins[e] =

59. ADPribose exchange (EX00301)
   ADPribose ->  (extracellular space)
   Genes: NA
   Note: GENE_LIST:
Equation: adprib[e] =

60. Spermidine exchange (EX00315)
   Spermidine ->  (extracellular space)
   Genes: NA
   Note: GENE_LIST:
Equation: spmd[e] =

61. L-Carnitine exchange (EX00318)
   L-Carnitine ->  (extracellular space)
   Genes: NA
   Note: GENE_LIST:
Equation: crn[e] =

62. Thiosulfate exchange (EX00320)
   Thiosulfate ->  (extracellular space)
   Genes: NA
   Note: GENE_LIST:
Equation: tsul[e] =

63. D-Glucosamine exchange (EX00329)
   D-Glucosamine ->  (extracellular space)
   Genes: NA
   Note: GENE_LIST:
Equation: gam[e] =

64. Deoxyguanosine exchange (EX00330)
   Deoxyguanosine ->  (extracellular space)
   Genes: NA
   Note: GENE_LIST:
Equation: dgsn[e] =

65. 4-Aminobutanoate exchange (EX00334)
   4-Aminobutanoate ->  (extracellular space)
   Genes: NA
   Note: GENE_LIST:
Equation: 4abut[e] =

66. Phosphatidylethanolamine exchange (EX00350)
   Phosphatidylethanolamine ->  (extracellular space)
   Genes: NA
   Note: GENE_LIST:
Equation: pe[e] =

67. D-Glucosamine 6-phosphate exchange (EX00352)
   D-Glucosamine 6-phosphate ->  (extracellular space)
   Genes: NA
   Note: GENE_LIST:
Equation: gam6p[e] =

68. 3,4-Dihydroxy-L-phenylalanine exchange (EX00355)
   3,4-Dihydroxy-L-phenylalanine ->  (extracellular space)
   Genes: NA
   Note: GENE_LIST:
Equation: 34dhphe[e] =

69. Urate exchange (EX00366)
   Urate ->  (extracellular space)
   Genes: NA
   Note: GENE_LIST:
Equation: urate[e] =

70. Xylitol exchange (EX00379)
   Xylitol ->  (extracellular space)
   Genes: NA
   Note: GENE_LIST:
Equation: xylt[e] =

71. Xanthine exchange (EX00385)
   Xanthine ->  (extracellular space)
   Genes: NA
   Note: GENE_LIST:
Equation: xan[e] =

72. Histamine exchange (EX00388)
   Histamine ->  (extracellular space)
   Genes: NA
   Note: GENE_LIST:
Equation: hista[e] =

73. D-Aspartate exchange (EX00402)
   D-Aspartate ->  (extracellular space)
   Genes: NA
   Note: GENE_LIST:
Equation: asp-D[e] =

74. N2-Acetyl-L-ornithine exchange (EX00437)
   N-acetyl-L-ornithine ->  (extracellular space)
   Genes: NA
   Note: GENE_LIST:
Equation: acorn[e] =

75. 5-Methyltetrahydrofolate exchange (EX00440)
   5-Methyltetrahydrofolate ->  (extracellular space)
   Genes: NA
   Note: GENE_LIST:
Equation: 5mthf[e] =

76. NMN exchange (EX00455)
   NMN ->  (extracellular space)
   Genes: NA
   Note: GENE_LIST:
Equation: nmn[e] =

77. dTTP exchange (EX00459)
   dTTP ->  (extracellular space)
   Genes: NA
   Note: GENE_LIST:
Equation: dttp[e] =

78. Ethanol exchange (EX00469)
   Ethanol ->  (extracellular space)
   Genes: NA
   Note: GENE_LIST:
Equation: etoh[e] =

79. Retinol exchange (EX00473)
   all-trans-retinol ->  (extracellular space)
   Genes: NA
   Note: GENE_LIST:
Equation: retinol[e] =

80. Bilirubin exchange (EX00486)
   Bilirubin ->  (extracellular space)
   Genes: NA
   Note: GENE_LIST:
Equation: bilirub[e] =

81. Androsterone exchange (EX00523)
   Androsterone ->  (extracellular space)
   Genes: NA
   Note: GENE_LIST:
Equation: andrstrn[e] =

82. Deoxyuridine exchange (EX00526)
   Deoxyuridine ->  (extracellular space)
   Genes: NA
   Note: GENE_LIST:
Equation: duri[e] =

83. L-Arabinitol exchange (EX00532)
   L-Arabinitol ->  (extracellular space)
   Genes: NA
   Note: GENE_LIST:
Equation: abt[e] =

84. Testosterone exchange (EX00535)
   Testosterone ->  (extracellular space)
   Genes: NA
   Note: GENE_LIST:
Equation: tststerone[e] =

85. Methylglyoxal exchange (EX00546)
   Methylglyoxal ->  (extracellular space)
   Genes: NA
   Note: GENE_LIST:
Equation: mthgxl[e] =

86. Norepinephrine exchange (EX00547)
   Norepinephrine ->  (extracellular space)
   Genes: NA
   Note: GENE_LIST:
Equation: nrpphr[e] =

87. Deoxyadenosine exchange (EX00559)
   Deoxyadenosine ->  (extracellular space)
   Genes: NA
   Note: GENE_LIST:
Equation: dad-2[e] =

88. trimethylamine exchange (EX00565)
   trimethylamine ->  (extracellular space)
   Genes: NA
   Note: GENE_LIST:
Equation: tma[e] =

89. cAMP exchange (EX00575)
   cAMP ->  (extracellular space)
   Genes: NA
   Note: GENE_LIST:
Equation: camp[e] =

90. Propylene glycol exchange (EX00583)
   Propylene glycol ->  (extracellular space)
   Genes: NA
   Note: GENE_LIST:
Equation: 12ppd-R[e] =

91. Prostaglandin E2 exchange (EX00584)
   Prostaglandin E2 ->  (extracellular space)
   Genes: NA
   Note: GENE_LIST:
Equation: prostge2[e] =

92. 4-Hydroxyphenylacetate exchange (EX00642)
   4-Hydroxyphenylacetate ->  (extracellular space)
   Genes: NA
   Note: GENE_LIST:
Equation: 4hphac[e] =

93. 5-Hydroxy-L-tryptophan exchange (EX00643)
   5-Hydroxy-L-tryptophan ->  (extracellular space)
   Genes: NA
   Note: GENE_LIST:
Equation: 5htrp[e] =

94. Cholate exchange (EX00695)
   Cholate ->  (extracellular space)
   Genes: NA
   Note: GENE_LIST:
Equation: cholate[e] =

95. Prostaglandin D2 exchange (EX00696)
   Prostaglandin D2 ->  (extracellular space)
   Genes: NA
   Note: GENE_LIST:
Equation: prostgd2[e] =

96. Superoxide anion exchange (EX00704)
   Superoxide anion ->  (extracellular space)
   Genes: NA
   Note: GENE_LIST:
Equation: o2s[e] =

97. Iodide exchange (EX00708)
   Iodide ->  (extracellular space)
   Genes: NA
   Note: GENE_LIST:
Equation: i[e] =

98. Glycine betaine exchange (EX00719)
   Glycine betaine ->  (extracellular space)
   Genes: NA
   Note: GENE_LIST:
Equation: glyb[e] =

99. Spermine exchange (EX00750)
   Spermine ->  (extracellular space)
   Genes: NA
   Note: GENE_LIST:
Equation: sprm[e] =

100. Retinoate exchange (EX00777)
   Retinoate ->  (extracellular space)
   Genes: NA
   Note: GENE_LIST:
Equation: retn[e] =

101. Serotonin exchange (EX00780)
   Serotonin ->  (extracellular space)
   Genes: NA
   Note: GENE_LIST:
Equation: srtn[e] =

102. D-Sorbitol exchange (EX00794)
   D-Sorbitol ->  (extracellular space)
   Genes: NA
   Note: GENE_LIST:
Equation: sbt-D[e] =

103. D-Glucarate exchange (EX00818)
   D-Glucarate ->  (extracellular space)
   Genes: NA
   Note: GENE_LIST:
Equation: glcr[e] =

104. cobalamin exchange/defecation (EX00853)
   Cob(I)alamin ->  (extracellular space)
   Genes: NA
   Note: GENE_LIST:
Equation: cbl1[e] =

105. Deoxycytidine exchange (EX00881)
   Deoxycytidine ->  (extracellular space)
   Genes: NA
   Note: GENE_LIST:
Equation: dcyt[e] =

106. alpha-Ketoglutaramate exchange (EX00940)
   alpha-Ketoglutaramate ->  (extracellular space)
   Genes: NA
   Note: GENE_LIST:
Equation: akgm[e] =

107. 3',5'-Cyclic GMP exchange (EX00942)
   3,5-Cyclic GMP ->  (extracellular space)
   Genes: NA
   Note: GENE_LIST:
Equation: 35cgmp[e] =

108. Indole-3-acetate exchange (EX00954)
   Indole-3-acetate ->  (extracellular space)
   Genes: NA
   Note: GENE_LIST:
Equation: ind3ac[e] =

109. O-Acetyl-L-serine exchange (EX00979)
   O-Acetyl-L-serine ->  (extracellular space)
   Genes: NA
   Note: GENE_LIST:
Equation: acser[e] =

110. Trehalose exchange (EX01083)
   Trehalose ->  (extracellular space)
   Genes: NA
   Note: GENE_LIST:
Equation: tre[e] =

111. Sphinganine 1-phosphate exchange (EX01120)
   Sphinganine 1-phosphate ->  (extracellular space)
   Genes: NA
   Note: GENE_LIST:
Equation: sph1p[e] =

112. N-Acetyl-D-galactosamine exchange (EX01132)
   N-Acetyl-D-galactosamine ->  (extracellular space)
   Genes: NA
   Note: GENE_LIST:
Equation: acgal[e] =

113. D-3-Amino-isobutanoate exchange (EX01205)
   D-3-Amino-isobutanoate ->  (extracellular space)
   Genes: NA
   Note: GENE_LIST:
Equation: 3aib-D[e] =

114. Hydrogen cyanide exchange (EX01326)
   Hydrogen cyanide ->  (extracellular space)
   Genes: NA
   Note: GENE_LIST:
Equation: cyan[e] =

115. hydroxide ion exchange (EX01328)
   hydroxide ion ->  (extracellular space)
   Genes: NA
   Note: GENE_LIST:
Equation: oh1[e] =

116. Cys-Gly exchange (EX01419)
   Cys-Gly ->  (extracellular space)
   Genes: NA
   Note: GENE_LIST:
Equation: cgly[e] =

117. octadecanoate (n-C18:0) exchange (EX01530)
   octadecanoate (n-C18:0) ->  (extracellular space)
   Genes: NA
   Note: GENE_LIST:
Equation: ocdca[e] =

118. linoleic acid (all cis C18:2) n-6 exchange (EX01595)
   linoleic acid (all cis C18:2) n-6 ->  (extracellular space)
   Genes: NA
   Note: GENE_LIST:
Equation: lnlc[e] =

119. Stachyose exchange (EX01613)
   Stachyose ->  (extracellular space)
   Genes: NA
   Note: GENE_LIST:
Equation: stachyose[e] =

120. Galactitol exchange (EX01697)
   Galactitol ->  (extracellular space)
   Genes: NA
   Note: GENE_LIST:
Equation: galt[e] =

121. Thiocyanate exchange (EX01755)
   Thiocyanate ->  (extracellular space)
   Genes: NA
   Note: GENE_LIST:
Equation: tcynt[e] =

122. Xanthosine exchange (EX01762)
   Xanthosine ->  (extracellular space)
   Genes: NA
   Note: GENE_LIST:
Equation: xtsn[e] =

123. Deoxyribose exchange (EX01801)
   Deoxyribose ->  (extracellular space)
   Genes: NA
   Note: GENE_LIST:
Equation: drib[e] =

124. glycocholate exchange (EX01921)
   glycocholate ->  (extracellular space)
   Genes: NA
   Note: GENE_LIST:
Equation: gchola[e] =

125. Acetylcholine exchange (EX01996)
   Acetylcholine ->  (extracellular space)
   Genes: NA
   Note: GENE_LIST:
Equation: ach[e] =

126. sedoheptulose exchange (EX02076)
   sedoheptulose ->  (extracellular space)
   Genes: NA
   Note: GENE_LIST:
Equation: sedh[e] =

127. beta-Carotene exchange (EX02094)
   beta-Carotene ->  (extracellular space)
   Genes: NA
   Note: GENE_LIST:
Equation: caro[e] =

128. Peptidyl-L-lysine exchange (EX02188)
   Peptidyl-L-lysine ->  (extracellular space)
   Genes: NA
   Note: GENE_LIST:
Equation: peplys[e] =

129. Histone-L-Lysine exchange (EX02415)
   Histone-L-Lysine ->  (extracellular space)
   Genes: NA
   Note: GENE_LIST:
Equation: Nlys[e] =

130. Xanthurenic acid exchange (EX02470)
   Xanthurenic acid ->  (extracellular space)
   Genes: NA
   Note: GENE_LIST:
Equation: xanate[e] =

131. 2-Phenylacetamide exchange (EX02505)
   2-Phenylacetamide ->  (extracellular space)
   Genes: NA
   Note: GENE_LIST:
Equation: pad[e] =

132. beta cyanoalanine exchange (EX02512)
   Beta cyanoalanine ->  (extracellular space)
   Genes: NA
   Note: GENE_LIST:
Equation: cyanala[e] =

133. 2-hydroxyglutarate exchange (EX02630)
   (S)-2-Hydroxyglutarate ->  (extracellular space)
   Genes: NA
   Note: GENE_LIST:
Equation: 2hglut[e] =

134. Phosphatidylserine exchange (EX02737)
   Phosphatidylserine ->  (extracellular space)
   Genes: NA
   Note: GENE_LIST:
Equation: ps[e] =

135. enol-Phenylpyruvate exchange (EX02763)
   enol-Phenylpyruvate ->  (extracellular space)
   Genes: NA
   Note: GENE_LIST:
Equation: enphpyr[e] =

136. 1-Methylnicotinamide exchange (EX02918)
   1-Methylnicotinamide ->  (extracellular space)
   Genes: NA
   Note: GENE_LIST:
Equation: 1mncam[e] =

137. Ceramide 1-phosphate exchange (EX02960)
   ceramide 1-phosphate ->  (extracellular space)
   Genes: NA
   Note: GENE_LIST:
Equation: crmp[e] =

138. (S)-3-Hydroxybutanoate exchange (EX03197)
   (S)-3-Hydroxybutanoate ->  (extracellular space)
   Genes: NA
   Note: GENE_LIST:
Equation: S3hb[e] =

139. globoside  exchange (EX03272)
   globoside ->  (extracellular space)
   Genes: NA
   Note: GENE_LIST:
Equation: gbside[e] =

140. L-3-Amino-isobutanoate exchange (EX03284)
   L-3-Amino-isobutanoate ->  (extracellular space)
   Genes: NA
   Note: GENE_LIST:
Equation: 3aib[e] =

141. 5-Formyltetrahydrofolate exchange (EX03479)
   5-Formyltetrahydrofolate ->  (extracellular space)
   Genes: NA
   Note: GENE_LIST:
Equation: 5fthf[e] =

142. sphingosylphosphorylcholine  exchange (EX03640)
   sphingosylphosphorylcholine ->  (extracellular space)
   Genes: NA
   Note: GENE_LIST:
Equation: spc[e] =

143. Dopamine exchange (EX03758)
   Dopamine ->  (extracellular space)
   Genes: NA
   Note: GENE_LIST:
Equation: dopa[e] =

144. 5alpha-Dihydrotestosterone exchange (EX03917)
   5alpha-Dihydrotestosterone ->  (extracellular space)
   Genes: NA
   Note: GENE_LIST:
Equation: 5adtststerone[e] =

145. Octopamine exchange (EX04227)
   Octopamine ->  (extracellular space)
   Genes: NA
   Note: GENE_LIST:
Equation: octpmn[e] =

146. taurocholic acid exchange (EX05122)
   taurocholic acid ->  (extracellular space)
   Genes: NA
   Note: GENE_LIST:
Equation: tchola[e] =

147. N-Methylhistamine exchange (EX05127)
   N-Methylhistamine ->  (extracellular space)
   Genes: NA
   Note: GENE_LIST:
Equation: mhista[e] =

148. Phenethylamine exchange (EX05332)
   Phenethylamine ->  (extracellular space)
   Genes: NA
   Note: GENE_LIST:
Equation: peamn[e] =

149. Selenomethionine exchange (EX05335)
   L-Selenomethionine ->  (extracellular space)
   Genes: NA
   Note: GENE_LIST:
Equation: selmeth[e] =

150. Melibiose exchange (EX05402)
   Melibiose ->  (extracellular space)
   Genes: NA
   Note: GENE_LIST:
Equation: melib[e] =

151. Dehydroascorbate exchange (EX05422)
   Dehydroascorbate ->  (extracellular space)
   Genes: NA
   Note: GENE_LIST:
Equation: dhdascb[e] =

152. Deoxyinosine exchange (EX05512)
   Deoxyinosine ->  (extracellular space)
   Genes: NA
   Note: GENE_LIST:
Equation: din[e] =

153. L-Allo-threonine exchange (EX05519)
   L-Allo-threonine ->  (extracellular space)
   Genes: NA
   Note: GENE_LIST:
Equation: athr-L[e] =

154. 3,4-Dihydroxyphenylethyleneglycol exchange (EX05576)
   3,4-Dihydroxyphenylethyleneglycol ->  (extracellular space)
   Genes: NA
   Note: GENE_LIST:
Equation: 34dhoxpeg[e] =

155. 5-Hydroxyindoleacetate exchange (EX05635)
   5-Hydroxyindoleacetate ->  (extracellular space)
   Genes: NA
   Note: GENE_LIST:
Equation: 5hoxindoa[e] =

156. Selenite exchange (EX05684)
   Selenite ->  (extracellular space)
   Genes: NA
   Note: GENE_LIST:
Equation: selnt[e] =

157. Selenocysteine exchange (EX05688)
   Selenocysteine ->  (extracellular space)
   Genes: NA
   Note: GENE_LIST:
Equation: selcys[e] =

158. Selenate exchange (EX05697)
   Selenate ->  (extracellular space)
   Genes: NA
   Note: GENE_LIST:
Equation: sel[e] =

159. Bilirubin beta-diglucuronide exchange (EX05787)
   Bilirubin beta-diglucuronide ->  (extracellular space)
   Genes: NA
   Note: GENE_LIST:
Equation: bildglcur[e] =

160. 3-Methylimidazoleacetic acid exchange (EX05828)
   3-Methylimidazoleacetic acid ->  (extracellular space)
   Genes: NA
   Note: GENE_LIST:
Equation: 3mlda[e] =

161. 2-Hydroxyphenylacetate exchange (EX05852)
   2-Hydroxyphenylacetate ->  (extracellular space)
   Genes: NA
   Note: GENE_LIST:
Equation: 2hyoxplac[e] =

162. 2-Hydroxybutyrate exchange (EX05984)
   2-Hydroxybutyrate ->  (extracellular space)
   Genes: NA
   Note: GENE_LIST:
Equation: 2hb[e] =

163. Sphingosine 1-phosphate exchange (EX06124)
   Sphingosine 1-phosphate ->  (extracellular space)
   Genes: NA
   Note: GENE_LIST:
Equation: sphs1p[e] =

164. Molybdate exchange (EX06232)
   Molybdate ->  (extracellular space)
   Genes: NA
   Note: GENE_LIST:
Equation: mobd[e] =

165. 7-alpha,27-Dihydroxycholesterol exchange (EX06341)
   7-alpha,27-Dihydroxycholesterol ->  (extracellular space)
   Genes: NA
   Note: GENE_LIST:
Equation: xoltri27[e] =

166. tetradecanoate (n-C14:0) exchange (EX06424)
   tetradecanoate (n-C14:0) ->  (extracellular space)
   Genes: NA
   Note: GENE_LIST:
Equation: ttdca[e] =

167. retinoyl glucuronide exchange (EX11061)
   retinoyl glucuronide ->  (extracellular space)
   Genes: NA
   Note: GENE_LIST:
Equation: retnglc[e] =

168. androsterone glucuronide exchange (EX11135)
   androsterone glucuronide ->  (extracellular space)
   Genes: NA
   Note: GENE_LIST:
Equation: andrstrnglc[e] =

169. L-sulfolactate exchange (EX11499)
   L-sulfolactate ->  (extracellular space)
   Genes: NA
   Note: GENE_LIST:
Equation: sl-L[e] =

170. 7-alpha,25-Dihydroxycholesterol exchange (EX15520)
   7-alpha,25-Dihydroxycholesterol ->  (extracellular space)
   Genes: NA
   Note: GENE_LIST:
Equation: xoltri25[e] =

171. cholestenoate exchange (EX17337)
   7alpha-Hydroxy-3-oxo-4-cholestenoate ->  (extracellular space)
   Genes: NA
   Note: GENE_LIST:
Equation: 7a3o4chlstnt[e] =

172. 1-Acyl-sn-glycero-3-phosphoserine exchange (EX18125)
   1-Acyl-sn-glycero-3-phosphoserine ->  (extracellular space)
   Genes: NA
   Note: GENE_LIST:
Equation: acg3ps[e] =

173. 1-Acyl-sn-glycero-3-phosphoglycerol exchange (EX18126)
   1-Acyl-sn-glycero-3-phosphoglycerol ->  (extracellular space)
   Genes: NA
   Note: GENE_LIST:
Equation: lpglyc[e] =

174. Ubiquinone-8 exchange (EXC0013)
   Ubiquinone-8 ->  (extracellular space)
   Genes: NA
   Note: GENE_LIST:
Equation: q8[e] =

175. Protein component of bacterial diet exchange (EXC0051)
   Protein component of bacterial diet ->  (extracellular space)
   Genes: NA
   Note: GENE_LIST:
Equation: protein_BAC[e] =

176. RNA component of bacterial diet exchange (EXC0052)
   RNA component of bacterial diet ->  (extracellular space)
   Genes: NA
   Note: GENE_LIST:
Equation: rna_BAC[e] =

177. DNA component of bacterial diet exchange (EXC0053)
   DNA component of bacterial diet ->  (extracellular space)
   Genes: NA
   Note: GENE_LIST:
Equation: dna_BAC[e] =

178. Peptidoglycan subunit of bacteria exchange (EXC0054)
   Peptidoglycan subunit of bacteria ->  (extracellular space)
   Genes: NA
   Note: GENE_LIST:
Equation: peptido_BAC[e] =

179. Lipopolysaccharide (bacteria) exchange (EXC0055)
   Lipopolysaccharide (bacteria) ->  (extracellular space)
   Genes: NA
   Note: GENE_LIST:
Equation: lps_BAC[e] =

180. KDO(2)-lipid (A) exchange (EXC0056)
   KDO(2)-lipid (A) (bacteria) ->  (extracellular space)
   Genes: NA
   Note: GENE_LIST:
Equation: lipa_BAC[e] =

181. Outer section of lipopolysaccharide (bacteria) exchange (EXC0057)
   Outer section of lipopolysaccharide (bacteria) ->  (extracellular space)
   Genes: NA
   Note: GENE_LIST:
Equation: outerlps_BAC[e] =

182. Phosphatidylethanolamine (bacteria) exchange (EXC0058)
   Phosphatidylethanolamine (bacteria) ->  (extracellular space)
   Genes: NA
   Note: GENE_LIST:
Equation: pe_BAC[e] =

183. Phosphatidylglycerol (bacteria) exchange (EXC0059)
   Phosphatidylglycerol (bacteria) ->  (extracellular space)
   Genes: NA
   Note: GENE_LIST:
Equation: pg_BAC[e] =

184. Phosphatidylserine (bacteria) exchange (EXC0060)
   Phosphatidylserine (bacteria) ->  (extracellular space)
   Genes: NA
   Note: GENE_LIST:
Equation: ps_BAC[e] =

185. Cardiolipin (bacteria) exchange (EXC0063)
   Cardiolipin (bacteria) ->  (extracellular space)
   Genes: NA
   Note: GENE_LIST:
Equation: clpn_BAC[e] =

186. glycogen exchange (EXC0065)
   glycogen (bacteria) ->  (extracellular space)
   Genes: NA
   Note: GENE_LIST:
Equation: glycogen_BAC[e] =

187. Soluble pool in bacterial diet exchange (EXC0072)
   Soluble pool in bacterial diet ->  (extracellular space)
   Genes: NA
   Note: GENE_LIST:
Equation: soluble_BAC[e] =

188. Vaccenic acid exchange (EXC0135)
   Vaccenic acid ->  (extracellular space)
   Genes: NA
   Note: GENE_LIST:
Equation: vacc[e] =

189. 3-mercaptolactate-cysteine disulfide exchange (EXC0141)
   3-mercaptolactate-cysteine disulfide ->  (extracellular space)
   Genes: NA
   Note: GENE_LIST:
Equation: mercplaccys[e] =

190. phospholipid component of E. coli diet exchange (EXC0142)
   phospholipid component of E. coli diet ->  (extracellular space)
   Genes: NA
   Note: GENE_LIST:
Equation: phospholipid_BAC[e] =

191. Random peptide (special aminoacid carrier) exchange (EXC0152)
   Random peptide (special aminoacid carrier) ->  (extracellular space)
   Genes: NA
   Note: GENE_LIST:
Equation: pepX[e] =